One subsystem of Model Exported from COBRA Toolbox (hongzhonglu/yeast_GEM_multi_omics_analysis), a genome-scale metabolic model of Saccharomyces cerevisiae S288C: 23 reactions and 14 genes.

- H+ + S-adenosyl-L-methionine → CO2 + S-adenosylmethioninamine in the cytoplasm. adenosylmethionine decarboxylase, encoded by SPE2 [YOL052C].
- putrescine + S-adenosylmethioninamine → 5'-S-methyl-5'-thioadenosine + H+ + spermidine in the cytoplasm. spermidine synthase, encoded by SPE3 [YPR069C].
- H2O + spermidine + ubiquinone-6 → 4-aminobutanal + trimethylenediamine + ubiquinol-6 in the cytoplasm. deoxyhypusine synthase, cytosolic/mitochondrial, encoded by DYS1 [YHR068W].
- S-adenosylmethioninamine + spermidine → 5'-S-methyl-5'-thioadenosine + H+ + spermine in the cytoplasm. spermine synthase, encoded by SPE4 [YLR146C].
- H2O + oxygen + spermine → 3-aminopropanal + hydrogen peroxide + spermidine in the cytoplasm. poylamine oxidase, encoded by FMS1 [YMR020W].
- acetyl-CoA + spermidine → CoA + H+ + N(1)-acetylspermidine in the cytoplasm. spermidine acetyltransferase, no gene assigned.
- acetyl-CoA + spermine → CoA + H+ + N(1)-acetylspermine in the cytoplasm. diamine transaminase, encoded by PAA1 [YDR071C].
- 1-pyrroline-3-hydroxy-5-carboxylic acid + 2 H2O + NAD ⇌ erythro-4-hydroxy-L-glutamic acid + H+ + NADH in the cytoplasm. L-1-pyrroline-3-hydroxy-5-carboxylate dehydrogenase, encoded by PUT2 [YHR037W].
- H2O + L-4-hydroxyglutamic semialdehyde + NAD ⇌ erythro-4-hydroxy-L-glutamic acid + 2 H+ + NADH in the cytoplasm. L-4-hydroxyglutamate semialdehyde dehydrogenase, encoded by PUT2 [YHR037W].
- 2-oxoglutarate + erythro-4-hydroxy-L-glutamic acid → 4-hydroxy-2-oxoglutarate + L-glutamate in the cytoplasm. L-erythro-4-hydroxyglutamate:2-oxoglutarate aminotransferase, encoded by AAT1 [YKL106W].
- 2-oxoglutarate + erythro-4-hydroxy-L-glutamic acid → 4-hydroxy-2-oxoglutarate + L-glutamate in the cytoplasm. L-erythro-4-hydroxyglutamate:2-oxoglutarate aminotransferase, encoded by AAT2 [YLR027C].
- ATP + L-glutamate → ADP + L-gamma-glutamyl phosphate in the cytoplasm. glutamate 5-kinase, encoded by PRO1 [YDR300C].
- H+ + L-gamma-glutamyl phosphate + NADPH → L-glutamic 5-semialdehyde + NADP(+) + phosphate in the cytoplasm. glutamate-5-semialdehyde dehydrogenase, encoded by PRO2 [YOR323C].
- L-glutamic 5-semialdehyde ⇌ 1-pyrroline-5-carboxylate + H+ + H2O in the cytoplasm. L-glutamate 5-semialdehyde dehydratase, no gene assigned.
- 1-pyrroline-5-carboxylate + 2 H+ + NADPH → L-proline + NADP(+) in the cytoplasm. pyrroline-5-carboxylate reductase, encoded by PRO3 [YER023W].
- 2-oxoglutarate + erythro-4-hydroxy-L-glutamic acid → 4-hydroxy-2-oxoglutarate + L-glutamate in the cytoplasm. L-erythro-4-hydroxyglutamate:2-oxoglutarate aminotransferase, encoded by AAT2 [YLR027C].
- H+ + ornithine → CO2 + putrescine in the cytoplasm. ornithine decarboxylase, encoded by SPE1 [YKL184W].
- 2-oxoglutarate + ornithine → L-glutamate + L-glutamic 5-semialdehyde in the cytoplasm. ornithine transaminase, encoded by CAR2 [YLR438W].
- 1-pyrroline-3-hydroxy-5-carboxylic acid + H+ + H2O → L-4-hydroxyglutamic semialdehyde in the cytoplasm. L-1-pyrroline-3-hydroxy-5-carboxylate spontaneous conversion to L-4-hydroxyglutamate semialdehyde, no gene assigned.
- N-phosphocreatine → phosphate + creatinine in the cytoplasm. R07420, no gene assigned.
- ADP + H+ + N(omega)-phospho-L-arginine ⇌ ATP + L-arginine in the cytoplasm. ATP:L-arginine Nomega-phosphotransferase, no gene assigned.
- 1-pyrroline-3-hydroxy-5-carboxylic acid + 2 H+ + NADPH → NADP(+) + trans-4-hydroxy-L-proline in the cytoplasm. L-hydroxyproline reductase (NADP), encoded by PRO3 [YER023W].
- NAD + trans-4-hydroxy-L-proline ⇌ 1-pyrroline-3-hydroxy-5-carboxylic acid + 2 H+ + NADH in the cytoplasm. trans-4-hydroxy-L-proline dehydrogenase, encoded by PRO3 [YER023W]. New rxns from databases curation (PR #304)

Subsystem: Arginine and proline metabolism